KBase model GCF_000213255.1: genome-scale metabolic model of Mahella australiensis 50-1 BON

The model has 879 reactions, 849 metabolites and 616 genes. Metabolites by compartment: cytosol 785, extracellular space 64.
The model file names no subsystems; reactions are grouped by the subsystem or pathway that their identifiers have in BiGG, VMH, KEGG or MetaCyc, so a group may be only a fragment of its pathway.

Subsystems (reactions, genes):
- Reactions with no subsystem: 197, 159
- Exchange and demand reactions: 66, 0
- Transport: 40, 45
- Purine metabolism: 39, 27
- Glycerophospholipid metabolism: 36, 7
- Porphyrin and chlorophyll metabolism: 34, 22
- Pyrimidine metabolism: 33, 26
- Phenylalanine, tyrosine and tryptophan biosynthesis: 19, 18
- Fatty acid biosynthesis: 19, 12
- Glycolysis / Gluconeogenesis: 18, 22
- Transport, Inner Membrane: 17, 48
- Arginine and proline metabolism: 15, 10
- Cysteine and methionine metabolism: 14, 14
- Glycine, serine and threonine metabolism: 14, 14
- Folate biosynthesis: 13, 8
- Pentose phosphate pathway: 13, 23
- Amino sugar and nucleotide sugar metabolism: 13, 16
- Alanine, aspartate and glutamate metabolism: 12, 11
- Ubiquinone and other terpenoid-quinone biosynthesis: 12, 4
- Pantothenate and CoA biosynthesis: 11, 7
- Histidine metabolism: 11, 10
- Terpenoid backbone biosynthesis: 10, 8
- Nicotinate and nicotinamide metabolism: 10, 10
- Glyoxylate and dicarboxylate metabolism: 10, 7
- Pentose and glucuronate interconversions: 9, 13
- Riboflavin metabolism: 9, 5
- Propanoate metabolism: 8, 9
- One carbon pool by folate: 8, 5
- Valine, leucine and isoleucine biosynthesis: 8, 6
- Lysine biosynthesis: 8, 5
- Peptidoglycan biosynthesis: 7, 4
- Inorganic Ion Transport and Metabolism: 7, 11
- Fructose and mannose metabolism: 7, 16
- Galactose metabolism: 7, 13
- Pyruvate metabolism: 7, 12
- Oxidative Phosphorylation: 6, 5
- Citrate cycle (TCA cycle): 6, 4
- Starch and sucrose metabolism: 5, 8
- Thiamine metabolism: 5, 4
- Cofactor and Prosthetic Group Biosynthesis: 5, 5
- beta-Alanine metabolism: 4, 2
- Vitamin B6 metabolism: 4, 5
- Lysine degradation: 3, 2
- Transport, extracellular: 3, 2
- Valine, leucine and isoleucine degradation: 3, 1
- Inositol phosphate metabolism: 3, 3
- D-Glutamine and D-glutamate metabolism: 3, 4
- Glycerolipid metabolism: 3, 6
- Methane metabolism: 2, 10
- Alternate Carbon Metabolism: 2, 9
- Nitrogen metabolism: 2, 3
- Taurine and hypotaurine metabolism: 2, 4
- Phenylalanine metabolism: 2, 2
- Carbon fixation in photosynthetic organisms: 2, 14
- Streptomycin biosynthesis: 2, 7
- Butanoate metabolism: 2, 2
- superpathway of chorismate metabolism: 2, 1
- Citric Acid Cycle: 2, 1
- Glutathione metabolism: 2, 2
- adenosylcobalamin biosynthesis II (aerobic): 2, 1
- D-Alanine metabolism: 2, 2
- aerobic respiration I (cytochrome c): 2, 3
- Cysteine Metabolism: 1, 1
- Transport, Vacuolar: 1, 0
- Purine and Pyrimidine Biosynthesis: 1, 3
- Teichoic acid biosynthesis: 1, 3
- superpathway of phospholipid biosynthesis I (bacteria): 1, 2
- Peptidoglycan Metabolism: 1, 1
- Tyrosine metabolism: 1, 1
- choline-O-sulfate degradation: 1, 3
- rubber biosynthesis: 1, 1
- ATP biosynthesis: 1, 4
- Carbohydrates and related molecules: 1, 1
- Lipopolysaccharide biosynthesis: 1, 1
- ophiobolin F biosynthesis: 1, 3
- Quinone Biosynthesis: 1, 3
- Benzoate degradation: 1, 2
- Central Metabolism: 1, 5
- Carbon fixation pathways in prokaryotes: 1, 1
- Channel-type facilitator: 1, 4
- Inositol Metabolism: 1, 1
- Nucleotide Metabolism: 1, 1
- superpathway of histidine, purine, and pyrimidine biosynthesis: 1, 3
- Biotin metabolism: 1, 1
- Transport, Outer Membrane Porin: 1, 1
- sedoheptulose bisphosphate bypass: 1, 2
- Xylene degradation: 1, 2
- L-leucine degradation I: 1, 0
- Cell Envelope Biosynthesis: 1, 0
- enterobacterial common antigen biosynthesis: 1, 0
- Fatty Acid Metabolism: 1, 0
- Threonine and Lysine Metabolism: 1, 0
- Fatty Acid Degradation: 1, 0
- poly(ribitol phosphate) wall teichoic acid biosynthesis I (B. subtilis): 1, 0
- Toluene degradation: 1, 0
- L-lysine biosynthesis I: 1, 0
- Fatty acid synthesis: 1, 0
- Valine, leucine, and isoleucine metabolism: 1, 0
- L-isoleucine degradation I: 1, 0

Biomass reaction GramPositiveBiomass auto biomass: 41.2914 ATP + 0.00793966 NAD + 0.00793966 NADP + 0.00793966 CoA + 0.00793966 FAD + 0.00793966 Pyridoxal phosphate + 0.00793966 S-Adenosyl-L-methionine + 0.261005 L-Glutamate + 0.00793966 Heme + 0.00793966 Mn2+ + 0.409331 Glycine + 0.00793966 Zn2+ + 0.267561 L-Alanine + 0.0424026 GTP + 0.323695 L-Lysine + 0.148326 L-Aspartate + 0.00793966 GSH + 0.00793966 Sulfate + 0.193398 L-Arginine + 0.0261242 CTP + 0.261005 L-Glutamine + 0.216753 L-Serine + 0.00793966 TPP + 0.00793966 Cu2+ + 0.113498 L-Methionine + 0.0282247 UTP + 0.00793966 Ca2+ + 0.0544956 L-Tryptophan + 0.176189 L-Phenylalanine + 41.257 H+ + 0.11104 L-Tyrosine + 0.056954 L-Cysteine + 0.00793966 Tetrahydrofolate + 0.00793966 Cl- + 0.34746 L-Leucine + 0.0151845 dATP + 0.00793966 Putrescine + 0.0819482 L-Histidine + 0.161028 L-Proline + 0.148326 L-Asparagine + 0.00793966 Co2+ + 0.307716 L-Valine + 0.186842 L-Threonine + 0.00793966 Calomide + 0.00793966 10-Formyltetrahydrofolate + 0.00793966 K+ + 0.00793966 Riboflavin + 0.0116907 dGTP + 0.00793966 Mg + 0.00793966 Spermidine + 0.270429 L-Isoleucine + 0.00793966 5-Methyltetrahydrofolate + 0.0116907 dCTP + 0.0151845 TTP + 0.00793966 Siroheme + 0.00180606 Bactoprenyl diphosphate + 0.00793966 Fe2+ + 0.00793966 fe3 + 0.00180606 tcam + 0.00793966 ACP + 0.00793966 2-Demethylmenaquinone 8 + 0.00793966 Menaquinone 8 + 0.00858713 phosphatidylethanolamine dioctadecanoyl + 0.00858713 Phosphatidylglycerol dioctadecanoyl + 0.00793966 Ubiquinone-8 + 0.00180606 Peptidoglycan polymer (n subunits) + 0.00180606 glycerol teichoic acid (n=45), linked, unsubstituted + 0.00180606 glycerol teichoic acid (n=45), linked, D-ala substituted + 0.00180606 glycerol teichoic acid (n=45), linked, glucose substituted + 0.00858713 Diisoheptadecanoylphosphatidylethanolamine + 0.00858713 Dianteisoheptadecanoylphosphatidylethanolamine + 0.00858713 Diisoheptadecanoylphosphatidylglycerol + 0.00858713 Dianteisoheptadecanoylphosphatidylglycerol + 0.00180606 Stearoyllipoteichoic acid (n=24), linked, unsubstituted + 0.00180606 Isoheptadecanoyllipoteichoic acid (n=24), linked, unsubstituted + 0.00180606 Anteisoheptadecanoyllipoteichoic acid (n=24), linked, unsubstituted + 0.00180606 Stearoyllipoteichoic acid (n=24), linked, glucose substituted + 0.00180606 Isoheptadecanoyllipoteichoic acid (n=24), linked, glucose substituted + 0.00180606 Anteisoheptadecanoyllipoteichoic acid (n=24), linked, glucose substituted + 0.00180606 Stearoyllipoteichoic acid (n=24), linked, N-acetyl-D-glucosamine + 0.00180606 Isoheptadecanoyllipoteichoic acid (n=24), linked, N-acetyl-D-glucosamine + 0.00180606 Anteisoheptadecanoyllipoteichoic acid (n=24), linked, N-acetyl-D-glucosamine + 0.00180606 Stearoyllipoteichoic acid (n=24), linked, D-alanine substituted + 0.00180606 Isoheptadecanoyllipoteichoic acid (n=24), linked, D-alanine substituted + 0.00180606 Anteisoheptadecanoyllipoteichoic acid (n=24), linked, D-alanine substituted + 0.00858713 Stearoylcardiolipin (B. subtilis) + 0.00858713 Isoheptadecanoylcardiolipin (B. subtilis) + 0.00858713 Anteisoheptadecanoylcardiolipin (B. subtilis) + Protein biosynthesis + DNA replication + RNA transcription => 45.354 H2O + 41.257 ADP + 41.2491 Phosphate + 0.184897 PPi + 0.00793966 Dimethylbenzimidazole + 0.00793966 Cobinamide + Biomass + 0.00793966 apo-ACP + 0.00722423 Peptidoglycan polymer (n-1 subunits)